Valine, leucine and isoleucine degradation in an organism or community that the file does not name
Subsystem of CONCOCT_32 (gzampieri/syntrophy), a genome-scale metabolic model of an organism or community that the file does not name. It holds 12 reactions and 3 genes.
The model file names no subsystems; reactions are grouped by the subsystem or pathway that their identifiers have in BiGG, VMH, KEGG or MetaCyc, so a group may be only a fragment of its pathway.

1. 2-methylpropanoyl-CoA:enzyme N6-(dihydrolipoyl)lysine S-(2-methylpropanoyl)transferase (rxn01925_c0), EC 2.3.1.168
   Isobutyryl-CoA + Dihydrolipoamide <=> CoA + S-(2-Methylpropionyl)-dihydrolipoamide  (cytosol)
   Genes: CONCOCT_32__contig91_113

2. rxn07431 (rxn07431_c0), EC 1.2.4.4, 1.2.4.3
   Lipoamide + 2-Methyl-1-hydroxypropyl-TPP <=> TPP + S-(2-Methylpropionyl)-dihydrolipoamide  (cytosol)
   Genes: CONCOCT_32__contig91_114 and CONCOCT_32__contig91_115

3. rxn07430 (rxn07430_c0), EC 1.2.4.4, 1.2.4.3
   TPP + H+ + 3-Methyl-2-oxobutanoate => CO2 + 2-Methyl-1-hydroxypropyl-TPP  (cytosol)
   Genes: CONCOCT_32__contig91_114 and CONCOCT_32__contig91_115

4. rxn07432 (rxn07432_c0), EC 1.2.4.4, 1.2.4.3
   TPP + H+ + 4MOP => CO2 + 3-Methyl-1-hydroxybutyl-TPP  (cytosol)
   Genes: CONCOCT_32__contig91_114 and CONCOCT_32__contig91_115

5. rxn07433 (rxn07433_c0), EC 1.2.4.4, 1.2.4.3
   Lipoamide + 3-Methyl-1-hydroxybutyl-TPP <=> TPP + S-(3-Methylbutanoyl)-dihydrolipoamide-E  (cytosol)
   Genes: CONCOCT_32__contig91_114 and CONCOCT_32__contig91_115

6. rxn07434 (rxn07434_c0), EC 1.2.4.4, 1.2.4.3
   TPP + H+ + 3MOP => CO2 + 2-Methyl-1-hydroxybutyl-TPP  (cytosol)
   Genes: CONCOCT_32__contig91_114 and CONCOCT_32__contig91_115

7. rxn07435 (rxn07435_c0), EC 1.2.4.4, 1.2.4.3
   Lipoamide + 2-Methyl-1-hydroxybutyl-TPP <=> TPP + S-(2-Methylbutanoyl)-dihydrolipoamide-E  (cytosol)
   Genes: CONCOCT_32__contig91_114 and CONCOCT_32__contig91_115

8. (S)-2-methylbutanoyl-CoA:enzyme N6-(dihydrolipoyl)lysine S-(2-methylbutanoyl)transferase (rxn06335_c0), EC 2.3.1.168
   Dihydrolipoamide + 2-Methylbutyryl-CoA <=> CoA + S-(2-Methylbutanoyl)-dihydrolipoamide-E  (cytosol)
   Genes: CONCOCT_32__contig91_113

9. 3-methylbutanoyl-CoA:enzyme N6-(dihydrolipoyl)lysine S-(3-methylbutanoyl)transferase (rxn06586_c0), EC 2.3.1.168
   Isovaleryl-CoA + Dihydrolipoamide <=> CoA + S-(3-Methylbutanoyl)-dihydrolipoamide-E  (cytosol)
   Genes: CONCOCT_32__contig91_113

10. acetyl-CoA:propanoyl-CoA 2-C-acetyltransferase (rxn00676_c0), EC 2.3.1.16, 2.3.1.9
   Acetyl-CoA + Propionyl-CoA <=> CoA + 2-Methylacetoacetyl-CoA  (cytosol)

11. (2S,3S)-3-hydroxy-2-methylbutanoyl-CoA:NAD+ oxidoreductase (rxn02933_c0), EC 1.1.1.178
   NAD + 2-methyl-3-hydroxy-butyryl-CoA <=> H+ + NADH + 2-Methylacetoacetyl-CoA  (cytosol)

12. L-Valine:NAD+ oxidoreductase(deaminating) (rxn01045_c0), EC 1.4.1.-, 1.4.1.23, 1.4.1.9
   H2O + NAD + L-Valine <=> H+ + NADH + NH3 + 3-Methyl-2-oxobutanoate  (cytosol)

Genes: CONCOCT_32__contig91_113, CONCOCT_32__contig91_114, CONCOCT_32__contig91_115